MAG9 (Sahak212/metabolic_models): ectoine biosynthesis
Organism: an organism or community that the file does not name
3 reactions and 3 genes.

reaction | equation | compartment | EC | gene rule | PMID
rxn00337_c0: ATP:L-aspartate 4-phosphotransferase | ATP + L-Aspartate <=> ADP + 4-Phospho-L-aspartate | cytosol | 2.7.2.4 | contig_201_pilon_pilon_877383_876193 | -
rxn01643_c0: L-Aspartate-4-semialdehyde:NADP+ oxidoreductase (phosphorylating) | Phosphate + NADP + L-Aspartate4-semialdehyde <=> H+ + NADPH + 4-Phospho-L-aspartate | cytosol | 1.2.1.11 | contig_201_pilon_pilon_683108_684097 | -
rxn04786_c0: L-2,4-diaminobutyrate:2-oxoglutarate 4-aminotransferase | L-Glutamate + L-Aspartate4-semialdehyde <=> 2-Oxoglutarate + L-2,4-Diaminobutyrate | cytosol | 2.6.1.76 | contig_422_pilon_pilon_101154_99982 | -

Genes: contig_201_pilon_pilon_877383_876193, contig_201_pilon_pilon_683108_684097, contig_422_pilon_pilon_101154_99982